One subsystem of Path2Models BMID000000141421, a genome-scale metabolic model of Bacillus cereus (strain ATCC 10987): 19 reactions and 19 genes.
The model assigns no subsystems; reactions are grouped by the KEGG pathway of their KEGG reaction, so a group may be only a fragment of its pathway. Arrows are two-way because the pipeline did not curate directions.

1. protoheme IX farnesyltransferase, EC 2.5.1.-
   H2O + heme b + Farnesyl diphosphate ⇌ diphosphate(3-) + ferroheme o  (intracellular)
   Genes: BCE_3992
   KEGG R07411

2. R07412
   ferroheme o ⇌ heme a  (intracellular)
   Genes: BCE_3993
   KEGG R07412

3. L-glutamate:tRNA(Glu) ligase (AMP-forming), EC 6.1.1.17, 6.1.1.24
   ATP + L-glutamate + tRNA(Glu) ⇌ diphosphate(3-) + AMP + L-glutamyl-tRNA(Glu)  (intracellular)
   Genes: BCE_0087
   KEGG R05578

4. L-glutamate-semialdehyde: NADP+ oxidoreductase(L-glutamyl-tRNA(Glu)-forming), EC 1.2.1.70
   H(+) + NADPH + L-glutamyl-tRNA(Glu) ⇌ (S)-4-amino-5-oxopentanoic acid zwitterion + NADP(+) + tRNA(Glu)  (intracellular)
   Genes: BCE_4557
   KEGG R04109

5. (S)-4-Amino-5-oxopentanoate 4,5-aminomutase, EC 5.4.3.8
   5-aminolevulinate ⇌ (S)-4-amino-5-oxopentanoic acid zwitterion  (intracellular)
   Genes: BCE_0586 or BCE_4552
   KEGG R02272

6. protoheme ferro-lyase (protoporphyrin-forming), EC 4.99.1.1
   2 H(+) + heme b ⇌ Fe(2+) + Protoporphyrin  (intracellular)
   Genes: BCE_1168 or BCE_1260
   KEGG R00310

7. Fe(II):oxygen oxidoreductase, EC 1.16.3.1
   4 H(+) + 4 Fe(2+) + dioxygen ⇌ 4 Fe(3+) + 2 H2O  (intracellular)
   Genes: BCE_5196
   KEGG R00078

8. S-Adenosyl-L-methionine:uroporphyrin-III C-methyltransferase, EC 4.99.1.4
   H(+) + 2 H(+) + siroheme ⇌ Fe(2+) + sirohydrochlorin  (intracellular)
   Genes: BCE_1551
   KEGG R02864

9. S-Adenosyl-L-methionine:uroporphyrin-III C-methyltransferase, EC 1.3.1.76, 2.1.1.107
   H(+) + NADH(2-) + sirohydrochlorin ⇌ NAD(+) + dihydrosirohydrochlorin  (intracellular)
   Genes: BCE_1551
   KEGG R03947

10. S-adenosyl-L-methionine:uroporphyrin-III C-methyltransferase, EC 2.1.1.107
   H(+) + 2 S-adenosyl-L-homocysteine + dihydrosirohydrochlorin ⇌ 2 S-adenosyl-L-methionine + uroporphyrinogen III(8-)  (intracellular)
   Genes: BCE_1549
   KEGG R03194

11. coproporphyrinogen-III:S-adenosyl-L-methionine oxidoreductase(decarboxylating), EC 1.3.99.22
   2 CO(2) + 2 5'-deoxyadenosine + protoporphyrinogen(2-) + 2 L-methionine zwitterion ⇌ 2 S-adenosyl-L-methionine + coproporphyrinogen III(4-)  (intracellular)
   Genes: BCE_0964 or BCE_4398
   KEGG R06895

12. Uroporphyrinogen-III carboxy-lyase, EC 4.1.1.37
   4 H(+) + uroporphyrinogen III(8-) ⇌ 4 CO(2) + coproporphyrinogen III(4-)  (intracellular)
   Genes: BCE_1167
   KEGG R03197

13. Uroporphyrinogen I carboxy-lyase, EC 4.1.1.37
   4 H(+) + uroporphyrinogen I ⇌ 4 CO(2) + coproporphyrinogen I  (intracellular)
   Genes: BCE_1167
   KEGG R04972

14. Coproporphyrinogen:oxygen oxidoreductase(decarboxylating), EC 1.3.3.3
   2 H(+) + dioxygen + coproporphyrinogen III(4-) ⇌ 2 CO(2) + 2 H2O + protoporphyrinogen(2-)  (intracellular)
   Genes: BCE_0964 or BCE_4398
   KEGG R03220

15. protoporphyrinogen-IX:oxygen oxidoreductase, EC 1.3.3.4
   3 hydrogen peroxide + Protoporphyrin ⇌ protoporphyrinogen(2-) + 3 dioxygen  (intracellular)
   Genes: BCE_1169 or BCE_2450
   KEGG R03222

16. protoporphyrinogen IX:menaquinone oxidoreductase, EC 1.3.5.3
   Protoporphyrin + 3 Menaquinol ⇌ protoporphyrinogen(2-) + 3 Menaquinone  (intracellular)
   Genes: BCE_1169 or BCE_2450
   KEGG R09489

17. Hydroxymethylbilane hydro-lyase(cyclizing), EC 4.2.1.75
   H2O + uroporphyrinogen III(8-) ⇌ preuroporphyrinogen(8-)  (intracellular)
   Genes: BCE_4554
   KEGG R03165

18. porphobilinogen:(4-[2-carboxyethyl]-3-[carboxymethyl]pyrrol-2-yl)methyltransferase (hydrolysing), EC 2.5.1.61, 4.2.1.24, 4.3.1.8
   H2O + 4 porphobilinogen(1-) ⇌ 4 NH4(+) + preuroporphyrinogen(8-)  (intracellular)
   Genes: BCE_4555
   KEGG R00084

19. 5-aminolevulinate hydro-lyase (adding 5-aminolevulinate and cyclizing; porphobilinogen-forming), EC 4.2.1.24
   H(+) + 2 H2O + porphobilinogen(1-) ⇌ 2 5-aminolevulinate  (intracellular)
   Genes: BCE_4553
   KEGG R00036

Subsystem: Porphyrin and chlorophyll metabolism